NT5003 (franciscozorrilla/melanie_screen_GEMs): Glutamate metabolism
Organism: an organism or community that the file does not name
6 reactions and 8 genes.
The model file names no subsystems; reactions are grouped by the subsystem or pathway that their identifiers have in BiGG, VMH, KEGG or MetaCyc, so a group may be only a fragment of its pathway.

reaction | equation | compartment | EC | gene rule | PMID
GLUNpp: Glutaminase | L-Glutamine + H2O → L-Glutamate + Ammonium | periplasm | 6.3.5.5 | NZ_CP069563_1_127 or NZ_CP069563_1_3088 | -
GLNS: Glutamine synthetase | ATP + L-Glutamate + Ammonium → ADP + L-Glutamine + H+ + Phosphate | cytosol | 6.3.1.2 | NZ_CP069563_1_1889 or NZ_CP069563_1_547 | -
GLUN: Glutaminase | L-Glutamine + H2O → L-Glutamate + Ammonium | cytosol | 6.3.5.5 | NZ_CP069563_1_2404 or NZ_CP069563_1_3088 or NZ_CP069563_1_555 | -
GLUDC: Glutamate Decarboxylase | L-Glutamate + H+ → 4-Aminobutanoate + CO2 | cytosol | 4.1.1.15 | NZ_CP069563_1_2405 | -
GLUDxi: Glutamate dehydrogenase  NAD | L-Glutamate + H2O + Nicotinamide adenine dinucleotide → 2-Oxoglutarate + H+ + Nicotinamide adenine dinucleotide - reduced + Ammonium | cytosol | 1.4.1.4 | NZ_CP069563_1_3653 | -
GLUDy: Glutamate dehydrogenase (NADP) | L-Glutamate + H2O + Nicotinamide adenine dinucleotide phosphate ⇌ 2-Oxoglutarate + H+ + Nicotinamide adenine dinucleotide phosphate - reduced + Ammonium | cytosol | 1.4.1.4 | NZ_CP069563_1_3653 | -